Escherichia coli str. K-12 substr. MG1655 (HanhanXioyoge/ECOMAP): Glyoxylate Metabolism
Organism: Escherichia coli str. K-12 substr. MG1655
5 reactions and 4 genes.

1. Glycerate kinase, EC 2.7.1.31
   ATP [cytosol] + (R)-Glycerate [cytosol] + 3.91253e-05 prot_pool pseudometabolite for unmeasured proteins [autoPACMEN] => 3-Phospho-D-glycerate [cytosol] + ADP [cytosol] + H+ [cytosol]
   Genes: glxK
   Rhea 23516, 23517; KEGG R01514; MetaNetX MNXR100328

2. Dehydroglycine Hydratase
   Dehydroglycine + H2O + H+ => Glyoxylate + Ammonium  (cytosol)
   Genes: none (spontaneous)

3. Glyoxalate carboligase, EC 4.1.1.47
   2 Glyoxylate [cytosol] + H+ [cytosol] + 0.00190273 prot_pool pseudometabolite for unmeasured proteins [autoPACMEN] => 2-Hydroxy-3-oxopropanoate [cytosol] + CO2 [cytosol]
   Genes: gcl
   Rhea 10136, 10137; KEGG R00013; MetaNetX MNXR100303

4. Glycolate dehydrogenase (NAD), EC 1.1.1.26, 1.1.1.29, 1.1.1.79
   Glyoxylate [cytosol] + H+ [cytosol] + Nicotinamide adenine dinucleotide - reduced [cytosol] + 8.19669e-08 prot_pool pseudometabolite for unmeasured proteins [autoPACMEN] => Glycolate [cytosol] + Nicotinamide adenine dinucleotide [cytosol]
   Genes: ghrB or ghrA
   Rhea 18229, 18230; KEGG R00717; MetaNetX MNXR100331

5. Glycolate dehydrogenase (NADP), EC 1.1.1.79
   Glyoxylate [cytosol] + H+ [cytosol] + Nicotinamide adenine dinucleotide phosphate - reduced [cytosol] + 1.04165e-07 prot_pool pseudometabolite for unmeasured proteins [autoPACMEN] => Glycolate [cytosol] + Nicotinamide adenine dinucleotide phosphate [cytosol]
   Genes: ghrA or ghrB
   Rhea 10992, 10993; KEGG R00465; MetaNetX MNXR100332

Genes: gcl, ghrB, ghrA, glxK